Exchange and demand reactions in an organism or community that the file does not name
Subsystem of W293_S158.asm1 (Gibbons-Lab/2023_cdiff_venturelli), a genome-scale metabolic model of an organism or community that the file does not name. It holds 192 reactions.

Boundary reactions, cytosol, leaves the system: 4-Hydroxy-benzyl alcohol; Lipoate (protein bound); Molybdate; (2R,4S)-2-methyl-2,3,3,4-tetrahydroxytetrahydrofuran; Siroheme.
Boundary reactions, extracellular space, both ways: Meso-2,6-Diaminoheptanedioate; 2-Aminoethylphosphonate; 2-Dehydro-3-deoxy-D-gluconate; 2 Hydroxymethyl phenol; 2 methylbutyraldehyde; 4-Aminobutanoate; 4-Aminobenzoate; 5'-deoxyribose; 5-Methylthio-5-deoxy-D-ribulose 1-phosphate; L-alanine-D-glutamate-meso-2,6-diaminoheptanedioate; 3 Hydroxy 4Z decenic acid; 3 hydroxydecanoic acid; 4-aminobenzoate-glutamate; Acetaldehyde; N-Acetyl-D-glucosamine; N-Acetylneuraminate; R Acetoin; Acetamide; Ala L asp L; Ala L glu L; Ala-L-Thr-L; D-Alanine; L-Alanine; Ala-Gln; Ala-His; Ala-Leu; D-Alanyl-D-alanine; L-alanylglycine; N-Acetyl-D-glucosamine(anhydrous)N-Acetylmuramic acid; L-Arabinose; Arbutin; L-Arginine; L-Asparagine; L-Aspartate; Biotin; Benzoate; Calcium; Cellobiose; Cys Gly; Choline; Chloride; CO2; Carbon monoxide; Coenzyme A; Co2+; Creatine cytosol; Cytosine; Copper; L-Cysteine; 2,3-dihydroxybenzoate; Diacetylchitobiose; Deoxycytidine; Dihydroxyacetone; Diacetyl; Deoxyribose; Ethanolamine; Flavin adenine dinucleotide oxidized; Fe2+; Iron (Fe3+); Ferrypyoverdine P putida KT2440 specific; Formate; N-Formimidoyl-L-glutamate; D-Fructose; L-fuculose; Fumarate; Sn-Glycero-3-phosphocholine; Sn-Glycero-3-phosphoethanolamine; Glycerophosphoglycerol; Glycerophosphoserine; Beta D-Galactose; Galactomannan(n=4 repeat units mannose, alpha-1,4 man); Galactomannan(n=6 repeat units mannose, alpha-1,4 man); Galactitol; D-Glucosamine; D-Glucose; Alpha D-glucose; Glucomannan (n=4 repeat units, glc beta-1,4 man); Glucomannan (n=6 repeat units, glc beta-1,4 man); D-Gluconate; L-Glutamine; L-Glutamate; Gly asn L; Gly asp L; Gly-Cys; Glycine; Gly-Gln; Gly glu L; Gly-Leu; Gly-Met; Gly-Phe; Gly pro L C7H12N2O3; Gly-Tyr; Glycine betaine; Glycerol 3-phosphate; Glycerol; Glycine-glycine-glutamine tripeptide; Reduced glutathione; Guanine; H2O; Hydrogen sulfide; H+; Hydroxylamine; L-Histidine; Hydroquinone; Hypoxanthine; Isobutanol; L-Isoleucine; Myo-Inositol; Isobutyric acid; Isocaproate; Iron bound extracellular staphyloferrin A; Iron bound extracellular staphyloferrin B; Potassium; L-Leucine; Lipoate; L-Lysine; Lysine-glutamine-glycine tripeptide; 4-methylphenol; Alpha Methyl D glucoside; L-Malate; Maltose; Maltohexaose; Maltotriose; D-Mannose; 2(alpha-D-Mannosyl)-D-glycerate; Beta Methylglucoside; Methanol; Met L ala L C8H16N2O3S; D-Methionine; L-Methionine; L Methionine S oxide; Magnesium; Manganese; D-Mannitol; Molybdate; Methanesulfonate; Nitrous oxide; Nicotinate; Ammonium; Nitrite; Nitrate; Nitric oxide; O2; Octadecenoate (n-C18:1); Ornithine; L-Phenylalanine; Protoheme; Phosphate; Propanoyl phosphate; Phosphonate.
Boundary reactions, extracellular space, both ways: L-Proline; Proline-histidine-glutamine tripeptide; Putrescine; Pyoverdine P putida specific; D-Ribose; Riboflavin C17H20N4O6; L-Rhamnose; Sulfur; Salicin; D-Sorbitol; Selenate; L-Serine; Serine-glutamine-glycine tripeptide; Selenite; Sulfite; Sulfate; Spermidine; Staphyloferrin A; Staphyloferrin B; Succinate; Sucrose; D-Tagaturonate; Tagatose; Thiamin; L-Threonine; Thymine; Trimethylamine; Trehalose; L-Tryptophan; Trithionate; L-Tyrosine; Uracil; L-Valine; Xanthine; D-Xylose; Zinc.
Boundary reactions, extracellular space, leaves the system: Cu+.